Tyrosine, Tryptophan, and Phenylalanine Metabolism in an organism or community that the file does not name
Subsystem of lane122s000604_bin.1.o (franciscozorrilla/soil_auxo), a genome-scale metabolic model of an organism or community that the file does not name. It holds 17 reactions and 21 genes.
The model file names no subsystems; reactions are grouped by the subsystem or pathway that their identifiers have in BiGG, VMH, KEGG or MetaCyc, so a group may be only a fragment of its pathway.

1. 3-deoxy-D-arabino-heptulosonate 7-phosphate synthetase, EC 2.5.1.54
   D-Erythrose 4-phosphate + H2O + Phosphoenolpyruvate -> 2-Dehydro-3-deoxy-D-arabino-heptonate 7-phosphate + Phosphate  (cytosol)
   Genes: k141_409075_flag_1_multi_1_0000_len_2426_3

2. 3-dehydroquinate synthase, EC 4.2.3.4
   2-Dehydro-3-deoxy-D-arabino-heptonate 7-phosphate -> 3-Dehydroquinate + Phosphate  (cytosol)
   Genes: k141_347844_flag_1_multi_2_0000_len_1591_1 or k141_458356_flag_1_multi_2_0000_len_1767_1 or k141_538535_flag_1_multi_2_0000_len_2264_5

3. 3-dehydroquinate dehydratase, irreversible, EC 4.2.1.10
   3-Dehydroquinate -> 3-Dehydroshikimate + H2O  (cytosol)
   Genes: k141_347844_flag_1_multi_2_0000_len_1591_1 or k141_408028_flag_1_multi_3_0000_len_1945_3

4. Shikimate dehydrogenase, EC 1.1.1.25, 1.1.1.282
   3-Dehydroshikimate + H+ + Nicotinamide adenine dinucleotide phosphate - reduced <-> Nicotinamide adenine dinucleotide phosphate + Shikimate  (cytosol)
   Genes: k141_347844_flag_1_multi_2_0000_len_1591_1 or k141_45279_flag_1_multi_2_0000_len_2209_2 or k141_458356_flag_1_multi_2_0000_len_1767_2

5. Shikimate kinase, EC 2.7.1.71
   ATP + Shikimate -> ADP + H+ + Shikimate 5-phosphate  (cytosol)
   Genes: k141_347844_flag_1_multi_2_0000_len_1591_1 or k141_458356_flag_1_multi_2_0000_len_1767_1

6. 3-phosphoshikimate 1-carboxyvinyltransferase, EC 2.5.1.19
   Phosphoenolpyruvate + Shikimate 5-phosphate <-> 5-O-(1-Carboxyvinyl)-3-phosphoshikimate + Phosphate  (cytosol)
   Genes: k141_314428_flag_1_multi_2_0000_len_3100_4 or k141_347844_flag_1_multi_2_0000_len_1591_1

7. Chorismate synthase, EC 4.2.3.5
   5-O-(1-Carboxyvinyl)-3-phosphoshikimate -> Chorismate + Phosphate  (cytosol)
   Genes: k141_182246_flag_1_multi_1_0000_len_2399_2

8. Anthranilate synthase, EC 4.1.3.27
   Chorismate + L-Glutamine -> Anthranilate + L-Glutamate + H+ + Pyruvate  (cytosol)
   Genes: k141_68772_flag_1_multi_2_0000_len_3662_1 or k141_68772_flag_1_multi_2_0000_len_3662_2 or (k141_68772_flag_1_multi_2_0000_len_3662_1 and k141_68772_flag_1_multi_2_0000_len_3662_2)

9. Anthranilate phosphoribosyltransferase, EC 2.4.2.18
   Anthranilate + 5-Phospho-alpha-D-ribose 1-diphosphate -> Diphosphate + N-(5-Phospho-D-ribosyl)anthranilate  (cytosol)
   Genes: k141_68772_flag_1_multi_2_0000_len_3662_1 or k141_68772_flag_1_multi_2_0000_len_3662_2 or k141_68772_flag_1_multi_2_0000_len_3662_3

10. Phosphoribosylanthranilate isomerase (irreversible), EC 5.3.1.24
   N-(5-Phospho-D-ribosyl)anthranilate -> 1-(2-Carboxyphenylamino)-1-deoxy-D-ribulose 5-phosphate  (cytosol)
   Genes: k141_88807_flag_1_multi_2_0000_len_1715_1

11. Indole-3-glycerol-phosphate synthase, EC 4.1.1.48
   1-(2-Carboxyphenylamino)-1-deoxy-D-ribulose 5-phosphate + H+ -> C'-(3-Indolyl)-glycerol 3-phosphate + CO2 + H2O  (cytosol)

12. Tryptophan synthase (indoleglycerol phosphate), EC 4.2.1.20
   C'-(3-Indolyl)-glycerol 3-phosphate + L-Serine -> Glyceraldehyde 3-phosphate + H2O + L-Tryptophan  (cytosol)
   Genes: k141_364690_flag_1_multi_2_0000_len_2271_2 or k141_409075_flag_1_multi_1_0000_len_2426_1 or k141_88807_flag_1_multi_2_0000_len_1715_2 or (k141_364690_flag_1_multi_2_0000_len_2271_2 and k141_409075_flag_1_multi_1_0000_len_2426_2) or (k141_364690_flag_1_multi_2_0000_len_2271_2 and k141_88807_flag_1_multi_2_0000_len_1715_2) or (k141_409075_flag_1_multi_1_0000_len_2426_2 and k141_88807_flag_1_multi_2_0000_len_1715_2)

13. Tryptophan synthase (indoleglycerol phosphate), EC 4.1.2.8, 4.2.1.20
   C'-(3-Indolyl)-glycerol 3-phosphate -> Glyceraldehyde 3-phosphate + Indole  (cytosol)
   Genes: k141_409075_flag_1_multi_1_0000_len_2426_1 or k141_409075_flag_1_multi_1_0000_len_2426_2 or k141_88807_flag_1_multi_2_0000_len_1715_2

14. Tryptophan synthase (indole), EC 4.2.1.122, 4.2.1.20
   Indole + L-Serine -> H2O + L-Tryptophan  (cytosol)
   Genes: k141_364690_flag_1_multi_2_0000_len_2271_2 or k141_409075_flag_1_multi_1_0000_len_2426_1 or k141_88807_flag_1_multi_2_0000_len_1715_2

15. Phenylalanine transaminase, EC 2.6.1.1, 2.6.1.5, 2.6.1.57, 2.6.1.9
   2-Oxoglutarate + L-Phenylalanine <-> L-Glutamate + Phenylpyruvate  (cytosol)
   Genes: k141_162433_flag_1_multi_2_0000_len_1561_2 or k141_202819_flag_1_multi_2_0000_len_6437_5 or k141_479709_flag_1_multi_1_8919_len_3934_2 or k141_93998_flag_1_multi_1_9879_len_2131_3

16. Tyrosine transaminase, EC 2.6.1.1, 2.6.1.5, 2.6.1.57, 2.6.1.9
   2-Oxoglutarate + L-Tyrosine <-> 3-(4-Hydroxyphenyl)pyruvate + L-Glutamate  (cytosol)
   Genes: k141_162433_flag_1_multi_2_0000_len_1561_2 or k141_479709_flag_1_multi_1_8919_len_3934_2 or k141_93998_flag_1_multi_1_9879_len_2131_3

17. Quinate dehydrogenase, EC 1.1.1.24, 1.1.1.282
   Nicotinamide adenine dinucleotide + Quinate -> 3-Dehydroquinate + H+ + Nicotinamide adenine dinucleotide - reduced  (cytosol)
   Genes: k141_458356_flag_1_multi_2_0000_len_1767_2

Genes: k141_68772_flag_1_multi_2_0000_len_3662_1, k141_68772_flag_1_multi_2_0000_len_3662_2, k141_68772_flag_1_multi_2_0000_len_3662_3, k141_182246_flag_1_multi_1_0000_len_2399_2, k141_409075_flag_1_multi_1_0000_len_2426_3, k141_347844_flag_1_multi_2_0000_len_1591_1, k141_458356_flag_1_multi_2_0000_len_1767_1, k141_538535_flag_1_multi_2_0000_len_2264_5, k141_408028_flag_1_multi_3_0000_len_1945_3, k141_162433_flag_1_multi_2_0000_len_1561_2, k141_202819_flag_1_multi_2_0000_len_6437_5, k141_479709_flag_1_multi_1_8919_len_3934_2, k141_93998_flag_1_multi_1_9879_len_2131_3, k141_88807_flag_1_multi_2_0000_len_1715_1, k141_314428_flag_1_multi_2_0000_len_3100_4, k141_458356_flag_1_multi_2_0000_len_1767_2, k141_45279_flag_1_multi_2_0000_len_2209_2, k141_364690_flag_1_multi_2_0000_len_2271_2, k141_409075_flag_1_multi_1_0000_len_2426_1, k141_88807_flag_1_multi_2_0000_len_1715_2, k141_409075_flag_1_multi_1_0000_len_2426_2